Achromobacter xylosoxidans GCA_001558915.2 (cristalzucsd/Achromobacter_xylosoxidans): Inorganic Ion Transport and Metabolism
Organism: Achromobacter xylosoxidans
79 reactions and 59 genes.
The model file names no subsystems; reactions are grouped by the subsystem or pathway that their identifiers have in BiGG, VMH, KEGG or MetaCyc, so a group may be only a fragment of its pathway.

1. Hydrogen sulfide oxidation
   2 O2 + Hydrogen sulfide => 2 H+ + Sulfate  (cytoplasm)

2. O2 transport via diffusion (periplasm)
   O2 [periplasm] <=> O2 [cytoplasm]
   Genes: none (spontaneous)

3. Enterochelin transport (secretion periplasm)
   H+ [periplasm] + Enterochelin [periplasm] => H+ [cytoplasm] + Enterochelin [extracellular]
   Genes: G_AMG43849__46__1 [AMG43849.1]

4. Enterobactin Fe(III) binding (spontaneous)
   Iron (Fe3+) + Enterochelin => Fe-enterobactin  (extracellular)
   Genes: none (spontaneous)

5. Cyanide sulfurtransferase (periplasmic), EC 2.8.1.1
   Hydrogen cyanide + Thiosulfate => Thiocyanate + H+ + Sulfite  (periplasm)
   Genes: G_AMG47562__46__1 [AMG47562.1] or G_AMG46860__46__1 [AMG46860.1]

6. NO transport (diffusion)
   Nitric oxide [periplasm] <=> Nitric oxide [cytoplasm]
   Genes: none (spontaneous)

7. Nitrious oxide transport (diffusion)
   Nitrous oxide [periplasm] <=> Nitrous oxide [cytoplasm]
   Genes: none (spontaneous)

8. Ferrichrome Fe(III)-loading reaction (spontaneous)
   Ferrichrome minus Fe(III) + Iron (Fe3+) => Ferrichrome  (extracellular)
   Genes: none (spontaneous)

9. Aerobactin Fe-loading reaction (spontaneous)
   Aerobactin minus Fe3 + Iron (Fe3+) => Aerobactin  (extracellular)
   Genes: none (spontaneous)

10. Ferroxamine Fe3-loading reaction (spontaneous)
   Iron (Fe3+) + Ferroxamine minus Fe(3) => Generic ferrioxamine-Fe-III  (extracellular)
   Genes: none (spontaneous)

11. Fe(III) hydroxamate Fe-loading reaction (spontaneaous)
   Iron (Fe3+) + Fe(III)hydoxamate, unloaded => Fe(III)hydroxamate  (extracellular)
   Genes: none (spontaneous)

12. Coprogen Fe-loading reaction (spontaneaous)
   Coprogen unloaded (no Fe(III)) + Iron (Fe3+) => Coprogen  (extracellular)
   Genes: none (spontaneous)

13. Sodium proton antiporter (H:NA is 2) (periplasm)
   2 H+ [periplasm] + Sodium [cytoplasm] => 2 H+ [cytoplasm] + Sodium [periplasm]
   Genes: G_AMG44439__46__2 [AMG44439.2]

14. Ammonia reversible transport (periplasm)
   Ammonium [periplasm] <=> Ammonium [cytoplasm]
   Genes: G_AVC43115__46__1 [AVC43115.1]

15. Nitrate transport in via nitrite antiport (periplasm)
   Nitrate [periplasm] + Nitrite [cytoplasm] => Nitrite [periplasm] + Nitrate [cytoplasm]
   Genes: G_AMG46913__46__2 [AMG46913.2] or G_AMG46912__46__1 [AMG46912.1]

16. Tungstate transport via ABC system (periplasm), EC 3.6.3.55
   ATP [cytoplasm] + Tungstate [periplasm] + H2O [cytoplasm] => H+ [cytoplasm] + ADP [cytoplasm] + Phosphate [cytoplasm] + Tungstate [cytoplasm]
   Genes: G_AMG45668__46__1 [AMG45668.1] and G_AMG45669__46__1 [AMG45669.1] and G_AVC42764__46__1 [AVC42764.1]

17. Molybdate transport via ABC system (periplasm), EC 3.6.3.29
   ATP [cytoplasm] + Molybdate [periplasm] + H2O [cytoplasm] => H+ [cytoplasm] + ADP [cytoplasm] + Phosphate [cytoplasm] + Molybdate [cytoplasm]
   Genes: G_AMG45668__46__1 [AMG45668.1] and G_AMG45669__46__1 [AMG45669.1] and G_AVC42764__46__1 [AVC42764.1]

18. Magnesium (Mg+2) ABC transporter (ubtake, periplasm), EC 3.6.3.2
   ATP [cytoplasm] + Magnesium [periplasm] + H2O [cytoplasm] => H+ [cytoplasm] + Magnesium [cytoplasm] + ADP [cytoplasm] + Phosphate [cytoplasm]
   Genes: G_AMG43437__46__1 [AMG43437.1]

19. Magnesium (Mg+2) transport in/out via proton antiport (periplasm)
   2 H+ [cytoplasm] + Magnesium [periplasm] <=> 2 H+ [periplasm] + Magnesium [cytoplasm]

20. SO2 transport via diffusion (periplasm)
   Sulfur dioxide [periplasm] <=> Sulfur dioxide [cytoplasm]
   Genes: none (spontaneous)

21. Sulfate transport in via proton symport (periplasm to cytoplasm)
   H+ [periplasm] + Sulfate [periplasm] => H+ [cytoplasm] + Sulfate [cytoplasm]

22. Calcium / sodium antiporter (1:1)
   Sodium [periplasm] + Calcium [cytoplasm] <=> Calcium [periplasm] + Sodium [cytoplasm]

23. Magnesium (+2) transport in via diffusion
   Magnesium [periplasm] => Magnesium [cytoplasm]
   Genes: G_AMG43574__46__1 [AMG43574.1]

24. Chloride transport out via proton antiport (2:1) (periplasm)
   H+ [cytoplasm] + 2 Chloride [periplasm] => H+ [periplasm] + 2 Chloride [cytoplasm]
   Genes: G_AMG44252__46__1 [AMG44252.1]

25. Dicitrate Fe(III) binding (spontaneous)
   2 Citrate + Iron (Fe3+) => Fe(III)dicitrate  (extracellular)
   Genes: none (spontaneous)

26. Selenatenate transport via ABC system (periplasm)
   ATP [cytoplasm] + Selenate [periplasm] + H2O [cytoplasm] => H+ [cytoplasm] + ADP [cytoplasm] + Phosphate [cytoplasm] + Selenate [cytoplasm]
   Genes: G_AMG48170__46__1 [AMG48170.1] or G_AMG48169__46__2 [AMG48169.2]

27. Phosphate reversible transport via symport (periplasm)
   H+ [periplasm] + Phosphate [periplasm] => H+ [cytoplasm] + Phosphate [cytoplasm]
   Genes: G_AMG45249__46__1 [AMG45249.1]

28. Chloride ion transport in via diffusion (periplasm)
   Chloride [periplasm] => Chloride [cytoplasm]
   Genes: G_AMG44252__46__1 [AMG44252.1]

29. Phosphate export via facillated diffusion (periplasm)
   Phosphate [cytoplasm] => Phosphate [periplasm]
   Genes: G_AMG47566__46__1 [AMG47566.1]

30. Thiosulfate transport via ABC system (periplasm), EC 3.6.3.25
   ATP [cytoplasm] + H2O [cytoplasm] + Thiosulfate [periplasm] => H+ [cytoplasm] + ADP [cytoplasm] + Phosphate [cytoplasm] + Thiosulfate [cytoplasm]
   Genes: G_AMG47615__46__1 [AMG47615.1]

31. Sulfate transport via ABC system (periplasm), EC 3.6.3.25
   ATP [cytoplasm] + H2O [cytoplasm] + Sulfate [periplasm] => H+ [cytoplasm] + ADP [cytoplasm] + Phosphate [cytoplasm] + Sulfate [cytoplasm]
   Genes: G_AMG47615__46__1 [AMG47615.1]

32. Aminoalkylphosphonate N-acetyltransferase
   Acetyl-CoA + Aminomethylphosphonate => 2-N-acetamidomethylphosphonate + CoA  (cytoplasm)
   Genes: G_AMG46974__46__1 [AMG46974.1]

33. Ferric-dicitrate transport via ABC system (periplasm)
   ATP [cytoplasm] + H2O [cytoplasm] + Fe(III)hydroxamate [periplasm] => H+ [cytoplasm] + ADP [cytoplasm] + Phosphate [cytoplasm] + Fe(III)hydroxamate [cytoplasm]
   Genes: G_AMG45165__46__2 [AMG45165.2] and G_AMG48176__46__1 [AMG48176.1]

34. Iron transport from ferric-dicitrate via ABC system (periplasm)
   ATP [cytoplasm] + H2O [cytoplasm] + Fe(III)dicitrate [periplasm] => H+ [cytoplasm] + ADP [cytoplasm] + Phosphate [cytoplasm] + Iron (Fe3+) [cytoplasm] + 2 Citrate [cytoplasm]
   Genes: G_AMG48176__46__1 [AMG48176.1] and G_AMG45165__46__2 [AMG45165.2]

35. Copper (Cu +1) ABC transporter (periplasm), EC 3.6.3.54
   ATP [cytoplasm] + H2O [cytoplasm] + Cu+ [cytoplasm] => H+ [cytoplasm] + ADP [cytoplasm] + Phosphate [cytoplasm] + Cu+ [periplasm]
   Genes: G_AMG46589__46__1 [AMG46589.1]

36. Mercury (Hg+2) ABC transporter (periplasm)
   Mercury charged 2 [cytoplasm] + ATP [cytoplasm] + H2O [cytoplasm] => H+ [cytoplasm] + ADP [cytoplasm] + Phosphate [cytoplasm] + Mercury charged 2 [periplasm]
   Genes: G_AMG46589__46__1 [AMG46589.1]

37. Calcium (Ca+2) transport out via proton antiport (periplasm)
   H+ [periplasm] + Calcium [cytoplasm] => Calcium [periplasm] + H+ [cytoplasm]
   Genes: G_AMG46799__46__1 [AMG46799.1]

38. Sodium transport out via proton antiport (cytoplasm to periplasm)
   H+ [periplasm] + Sodium [cytoplasm] => H+ [cytoplasm] + Sodium [periplasm]
   Genes: G_AMG46799__46__1 [AMG46799.1]

39. Silver transport out via proton antiport
   H+ [extracellular] + Silver [cytoplasm] => Silver [extracellular] + H+ [cytoplasm]
   Genes: G_AMG44394__46__1 [AMG44394.1] and G_AMG44021__46__1 [AMG44021.1] and G_AVC43198__46__1 [AVC43198.1]

40. Ferrichrome transport via ABC system (periplasm), EC 3.6.3.34
   ATP [cytoplasm] + Ferrichrome [periplasm] + H2O [cytoplasm] => H+ [cytoplasm] + ADP [cytoplasm] + Phosphate [cytoplasm] + Ferrichrome [cytoplasm]
   Genes: G_AMG45165__46__2 [AMG45165.2] and G_AMG48176__46__1 [AMG48176.1] and G_AMG48177__46__2 [AMG48177.2]

41. Fe-enterobactin transport via ABC system (periplasm), EC 3.6.3.34
   ATP [cytoplasm] + H2O [cytoplasm] + Fe-enterobactin [periplasm] => H+ [cytoplasm] + ADP [cytoplasm] + Phosphate [cytoplasm] + Fe-enterobactin [cytoplasm]
   Genes: (G_AMG45165__46__2 [AMG45165.2] and G_AMG48176__46__1 [AMG48176.1] and G_AMG48177__46__2 [AMG48177.2]) or G_AVC43258__46__1 [AVC43258.1]

42. Fe-enterobactin reduction via nadph
   NADPH + 2 Fe-enterobactin => H+ + 2 Fe2+ + NADP+ + 2 Enterochelin  (cytoplasm)
   Genes: G_AMG44645__46__1 [AMG44645.1]

43. Iron (Fe+2) transport out via proton antiport (periplasm)
   H+ [periplasm] + Fe2+ [cytoplasm] => Fe2+ [periplasm] + H+ [cytoplasm]
   Genes: G_AMG46500__46__1 [AMG46500.1]

44. Ferroxidase, EC 1.16.3.1
   4 Fe2+ + 4 H+ + O2 => 2 H2O + 4 Iron (Fe3+)  (periplasm)
   Genes: G_AMG44124__46__1 [AMG44124.1]

45. Iron (III) transport via ABC system (periplasm to cytoplasm), EC 3.6.3.30
   ATP [cytoplasm] + H2O [cytoplasm] + Iron (Fe3+) [periplasm] => H+ [cytoplasm] + ADP [cytoplasm] + Phosphate [cytoplasm] + Iron (Fe3+) [cytoplasm]

46. Iron (II) transport in via proton symport (periplasm)
   Fe2+ [periplasm] + H+ [periplasm] => H+ [cytoplasm] + Fe2+ [cytoplasm]
   Genes: G_AMG46155__46__1 [AMG46155.1]

47. Iron (+2) transport in via permease (no H+)
   Fe2+ [periplasm] => Fe2+ [cytoplasm]
   Genes: G_AVC42648__46__1 [AVC42648.1]

48. FMNH2-dependent monooxygenase, EC 1.14.14.5
   O2 + Isethionic acid + Reduced FMN => H+ + Sulfite + H2O + FMN + Glycolaldehyde  (cytoplasm)
   Genes: G_AMG43981__46__1 [AMG43981.1]

49. FMNH2-dependent monooxygenase (ethanesulfonate)
   O2 + Reduced FMN + Ethanesulfonate => H+ + Sulfite + H2O + FMN + Acetaldehyde  (cytoplasm)
   Genes: G_AMG43981__46__1 [AMG43981.1]

50. FMNH2-dependent monooxygenase (butanesulfonate), EC 1.14.14.5
   O2 + Butanesulfonate + Reduced FMN => Butanal + H+ + Sulfite + H2O + FMN  (cytoplasm)
   Genes: G_AMG43981__46__1 [AMG43981.1]

51. FMNH2-dependent monooxygenase (sulfoacetate)
   O2 + Sulfoacetate + Reduced FMN => H+ + Sulfite + Glyoxylate + H2O + FMN  (cytoplasm)
   Genes: G_AMG43981__46__1 [AMG43981.1]

52. FMNH2-dependent monooxygenase (methanesulfonate), EC 1.14.14.34, 1.14.14.5
   O2 + Reduced FMN + Methanesulfonate => H+ + Formaldehyde + Sulfite + H2O + FMN  (cytoplasm)
   Genes: G_AMG43981__46__1 [AMG43981.1]

53. Ferric-dicitrate reductase via nadph
   2 Fe(III)dicitrate + NADPH => H+ + 2 Fe2+ + NADP+ + 4 Citrate  (cytoplasm)
   Genes: G_AMG44645__46__1 [AMG44645.1]

54. Phosphate transport via ABC system (uptake, periplasm), EC 3.6.3.27
   ATP [cytoplasm] + H2O [cytoplasm] + Phosphate [periplasm] => H+ [cytoplasm] + ADP [cytoplasm] + 2 Phosphate [cytoplasm]
   Genes: G_AMG45390__46__2 [AMG45390.2] and G_AMG45388__46__1 [AMG45388.1] and G_AMG45389__46__1 [AMG45389.1] and G_AMG45391__46__1 [AMG45391.1]

55. 23dhbsz3 Fe III transport via ABC system periplasm
   ATP [cytoplasm] + H2O [cytoplasm] + 2-3-dihydroxybenzoylserine trimer-Fe-III [periplasm] => H+ [cytoplasm] + ADP [cytoplasm] + Phosphate [cytoplasm] + 2-3-dihydroxybenzoylserine trimer-Fe-III [cytoplasm]
   Genes: G_AMG45165__46__2 [AMG45165.2] and G_AMG48176__46__1 [AMG48176.1] and G_AMG48177__46__2 [AMG48177.2] and G_AVC43258__46__1 [AVC43258.1]

56. Fe(III)-(2,3-dihydroxybenzoylserine)3 reductase via NADPH
   NADPH + 2 2-3-dihydroxybenzoylserine trimer-Fe-III => 3 H+ + 2 Fe2+ + NADP+ + 2 2-3-dihydroxybenzoylserine trimer  (cytoplasm)
   Genes: G_AMG44645__46__1 [AMG44645.1]

57. Arsenate reductase, EC 1.20.4.1
   2 Reduced glutathione + Arsenate => Arsenite + H2O + Oxidized glutathione  (cytoplasm)
   Genes: G_AMG45029__46__1 [AMG45029.1]

58. Mercury (Hg+2) transport out via proton antiport (periplasm)
   H+ [periplasm] + Mercury charged 2 [cytoplasm] => H+ [cytoplasm] + Mercury charged 2 [periplasm]
   Genes: G_AMG46500__46__1 [AMG46500.1]

59. Potassium transport in via proton symport (periplasm)
   H+ [periplasm] + Potassium [periplasm] => H+ [cytoplasm] + Potassium [cytoplasm]
   Genes: G_AVC42578__46__1 [AVC42578.1] or G_AMG44527__46__1 [AMG44527.1]

60. Potassium transport out via proton antiport (periplasm)
   H+ [periplasm] + Potassium [cytoplasm] => H+ [cytoplasm] + Potassium [periplasm]
   Genes: G_AMG46799__46__1 [AMG46799.1] or G_AMG43295__46__1 [AMG43295.1]

61. Potassium ABC transporter (periplasm), EC 3.6.3.10, 3.6.3.12
   ATP [cytoplasm] + H2O [cytoplasm] + Potassium [periplasm] => H+ [cytoplasm] + ADP [cytoplasm] + Phosphate [cytoplasm] + Potassium [cytoplasm]
   Genes: G_AMG43318__46__1 [AMG43318.1] and G_AMG43317__46__1 [AMG43317.1] and (G_AMG43316__46__1 [AMG43316.1] or G_AMG43316__46__1 [AMG43316.1])

62. Nickel transport via ABC system (uptake, periplasm), EC 3.6.3.24
   ATP [cytoplasm] + Nickel [periplasm] + H2O [cytoplasm] => H+ [cytoplasm] + Nickel [cytoplasm] + ADP [cytoplasm] + Phosphate [cytoplasm]
   Genes: (G_AMG43465__46__1 [AMG43465.1] and G_AMG47349__46__1 [AMG47349.1] and G_AMG45979__46__1 [AMG45979.1] and G_AMG46063__46__1 [AMG46063.1] and G_AMG47715__46__1 [AMG47715.1]) or G_AMG43437__46__1 [AMG43437.1]

63. Nickle (Ni+2) transport out via proton antiport (periplasm)
   Nickel [cytoplasm] + H+ [periplasm] => H+ [cytoplasm] + Nickel [periplasm]
   Genes: G_AMG46500__46__1 [AMG46500.1] or G_AMG47641__46__1 [AMG47641.1]

64. Nickel (+2) transport in via permease (no H+)
   Nickel [periplasm] => Nickel [cytoplasm]
   Genes: G_AMG48085__46__1 [AMG48085.1] or G_AMG45878__46__2 [AMG45878.2]

65. Nickle (Ni+2) ABC transporter (periplasm), EC 3.6.3.24
   Nickel [cytoplasm] + ATP [cytoplasm] + H2O [cytoplasm] => H+ [cytoplasm] + ADP [cytoplasm] + Phosphate [cytoplasm] + Nickel [periplasm]
   Genes: G_AMG46589__46__1 [AMG46589.1]

66. Copper (Cu+2) ABC transporter (periplasm), EC 3.6.3.4
   ATP [cytoplasm] + Copper [cytoplasm] + H2O [cytoplasm] => Copper [periplasm] + H+ [cytoplasm] + ADP [cytoplasm] + Phosphate [cytoplasm]
   Genes: G_AMG46589__46__1 [AMG46589.1] or G_AMG47126__46__1 [AMG47126.1] or G_AMG45820__46__1 [AMG45820.1] or G_AMG45692__46__1 [AMG45692.1]

67. Copper transport in via permease (no H+)
   Copper [periplasm] => Copper [cytoplasm]
   Genes: G_AVC42648__46__1 [AVC42648.1]

68. Cadmium (Cd+2) ABC transporter (periplasm), EC 3.6.3.46, 3.6.3.3
   Cadmium [cytoplasm] + ATP [cytoplasm] + H2O [cytoplasm] => H+ [cytoplasm] + Cadmium [periplasm] + ADP [cytoplasm] + Phosphate [cytoplasm]
   Genes: G_AMG47126__46__1 [AMG47126.1] or G_AMG46589__46__1 [AMG46589.1]

69. Cadmium (+2) transport in via permease (no H+)
   Cadmium [periplasm] => Cadmium [cytoplasm]
   Genes: G_AVC42648__46__1 [AVC42648.1]

70. Cadmium (Cd+2) transport out via proton antiport (periplasm)
   Cadmium [cytoplasm] + H+ [periplasm] => H+ [cytoplasm] + Cadmium [periplasm]
   Genes: G_AMG47641__46__1 [AMG47641.1]

71. Zinc transport in via permease (no H+)
   Zinc [periplasm] => Zinc [cytoplasm]
   Genes: G_AVC42648__46__1 [AVC42648.1]

72. Zinc (Zn+2) transport out via proton antiport (periplasm)
   H+ [periplasm] + Zinc [cytoplasm] => H+ [cytoplasm] + Zinc [periplasm]
   Genes: G_AMG47641__46__1 [AMG47641.1]

73. Zinc (Zn+2) transport via ABC system (periplasm), EC 3.6.3.5
   Zinc [periplasm] + ATP [cytoplasm] + H2O [cytoplasm] => H+ [cytoplasm] + ADP [cytoplasm] + Phosphate [cytoplasm] + Zinc [cytoplasm]
   Genes: G_AMG44401__46__1 [AMG44401.1] and G_AMG44402__46__1 [AMG44402.1] and G_AMG44400__46__1 [AMG44400.1]

74. Zinc (Zn+2) ABC transporter, efflux (periplasm), EC 3.6.3.5
   Zinc [cytoplasm] + ATP [cytoplasm] + H2O [cytoplasm] => H+ [cytoplasm] + ADP [cytoplasm] + Phosphate [cytoplasm] + Zinc [periplasm]
   Genes: G_AMG46589__46__1 [AMG46589.1]

75. Cobalt transport in via permease (no H+)
   Co2+ [periplasm] => Co2+ [cytoplasm]
   Genes: G_AMG48085__46__1 [AMG48085.1] or G_AMG45878__46__2 [AMG45878.2]

76. Cobalt (Co+2) transport out via proton antiport (periplasm)
   H+ [periplasm] + Co2+ [cytoplasm] => H+ [cytoplasm] + Co2+ [periplasm]
   Genes: G_AMG47641__46__1 [AMG47641.1]

77. Cobalt (Co+2) ABC transporter (periplasm)
   ATP [cytoplasm] + Co2+ [cytoplasm] + H2O [cytoplasm] => H+ [cytoplasm] + ADP [cytoplasm] + Phosphate [cytoplasm] + Co2+ [periplasm]
   Genes: G_AMG46589__46__1 [AMG46589.1]

78. Manganese transport in via permease (no H+)
   Manganese [periplasm] => Manganese [cytoplasm]
   Genes: G_AVC42648__46__1 [AVC42648.1]

79. Manganese (Mn+2) transport out via proton antiport (periplasm)
   Manganese [cytoplasm] + H+ [periplasm] => H+ [cytoplasm] + Manganese [periplasm]
   Genes: G_AMG47641__46__1 [AMG47641.1]